One subsystem of complete metabolite info (LewisLabUCSD/celegans_reconciliation), a genome-scale metabolic model of an organism or community that the file does not name: 6 reactions and 3 genes.

1. RXN909_318_c, EC 3.2.1.96
   2 H2O [cytosol] + man5 [extracellular space] -> aspartylglycosamine [cytosol] + man5(GlcNac) [cytosol] + 2 a peptide [cytosol]
   Genes: eng-1
   Note: proteins: F01F1.10

2. N4-(β-N-acetylglucosaminyl)-L-asparaginase, EC 3.5.1.26
   H2O [cytosol] + aspartylglycosamine [cytosol] <-> N-acetyl-beta-glucosaminylamine [cytosol] + H+ [mitochondrion] + L-aspartate [nucleus]
   Genes: R04B3.2
   Note: proteins: R04B3.2

3. RXN909_317_c, EC 3.2.1.24
   m2mn [extracellular space] + 2 H2O [cytosol] -> MN [mitochondrion] + 2 D-mannose [cytosol]

4. β-mannosidase, EC 3.2.1.25
   MN [mitochondrion] + H2O [cytosol] <-> N-acetyl-D-glucosamine [cytosol] + D-mannose [cytosol]
   Genes: 33G3.4
   Note: proteins: C33G3.4

5. β-mannosidase, EC 3.2.1.25
   MN [extracellular space] + H2O [extracellular space] <-> N-acetyl-D-glucosamine [mitochondrion] + D-mannose [cytosol]
   Genes: 33G3.4
   Note: proteins: C33G3.4

6. N4-(β-N-acetylglucosaminyl)-L-asparaginase, EC 3.5.1.26
   H2O [extracellular space] + aspartylglycosamine [mitochondrion] <-> N-acetyl-beta-glucosaminylamine [mitochondrion] + H+ [cytosol] + L-aspartate [extracellular space]
   Genes: R04B3.2
   Note: proteins: R04B3.2

Genes: eng-1, 33G3.4, R04B3.2

Subsystem: N-Glycan Degradation